Fatty acid degradation in Deinococcus radiodurans (strain ATCC 13939 / DSM 20539 / JCM 16871 / LMG 4051 / NBRC 15346 / NCIMB 9279 / R1 / VKM B-1422)
Subsystem of Path2Models BMID000000141241, a genome-scale metabolic model of Deinococcus radiodurans (strain ATCC 13939 / DSM 20539 / JCM 16871 / LMG 4051 / NBRC 15346 / NCIMB 9279 / R1 / VKM B-1422). It holds 32 reactions and 32 genes.
The model assigns no subsystems; reactions are grouped by the KEGG pathway of their KEGG reaction, so a group may be only a fragment of its pathway. Arrows are two-way because the pipeline did not curate directions.

reaction | equation | compartment | EC | gene rule | PMID
Butanoyl-CoA:oxygen 2-oxidoreductase | H(+) + crotonoyl-CoA(4-) + FADH2 <=> H(+) + butanoyl-CoA + FAD | intracellular | 1.3.3.6, 1.3.8.1, 1.3.8.7, 1.3.99.-, 1.3.99.2, 1.3.99.3 | DR_A0250 or DR_1318 or DR_A0196 | -
butanoyl-CoA:acetyl-CoA C-butanoyltransferase | CoA + 3-oxohexanoyl-CoA <=> acetyl-CoA(4-) + butanoyl-CoA | intracellular | 2.3.1.155, 2.3.1.16, 2.3.1.9 | DR_1072 or DR_1428 or DR_1960 or DR_A0053 or DR_2480 | -
Hexanoyl-CoA:acetyl-CoA C-acyltransferase | CoA + 3-oxooctanoyl-CoA <=> acetyl-CoA(4-) + hexanoyl-CoA | intracellular | 2.3.1.155, 2.3.1.16, 2.3.1.9 | DR_2480 | -
Octanoyl-CoA:acetyl-CoA C-acyltransferase | CoA + 3-oxodecanoyl-CoA <=> acetyl-CoA(4-) + octanoyl-CoA(4-) | intracellular | 2.3.1.155, 2.3.1.16, 2.3.1.9 | DR_2480 | -
Decanoyl-CoA:acetyl-CoA C-acyltransferase | CoA + 3-oxolauroyl-CoA <=> acetyl-CoA(4-) + decanoyl-CoA | intracellular | 2.3.1.155, 2.3.1.16, 2.3.1.9 | DR_2480 | -
Lauroyl-CoA:acetyl-CoA C-acyltransferase | CoA + 3-oxotetradecanoyl-CoA <=> acetyl-CoA(4-) + lauroyl-CoA(4-) | intracellular | 2.3.1.155, 2.3.1.16, 2.3.1.9 | DR_2480 | -
myristoyl-CoA:acetylCoA C-myristoyltransferase | CoA + 3-oxopalmitoyl-CoA(4-) <=> acetyl-CoA(4-) + myristoyl-CoA(4-) | intracellular | 2.3.1.155, 2.3.1.16, 2.3.1.9 | DR_2480 | -
Acetyl-CoA:acetyl-CoA C-acetyltransferase | CoA + acetoacetyl-CoA(4-) <=> 2 acetyl-CoA(4-) | intracellular | 2.3.1.16, 2.3.1.9 | DR_1072 or DR_1428 or DR_1960 or DR_A0053 | -
Tetradecanoyl-CoA:(acceptor) 2,3-oxidoreductase | H(+) + myristoyl-CoA(4-) + FAD <=> H(+) + FADH2 + trans-tetradec-2-enoyl-CoA | intracellular | 1.3.3.6, 1.3.8.7, 1.3.8.8, 1.3.8.9, 1.3.99.-, 1.3.99.13, 1.3.99.3 | DR_1318 or DR_A0196 | -
(S)-3-Hydroxytetradecanoyl-CoA hydro-lyase | H2O + trans-tetradec-2-enoyl-CoA <=> (S)-3-hydroxytetradecanoyl-CoA | intracellular | 4.2.1.17, 4.2.1.74 | DR_0184 | -
(S)-3-Hydroxytetradecanoyl-CoA:NAD+ oxidoreductase | H(+) + NADH(2-) + 3-oxotetradecanoyl-CoA <=> (S)-3-hydroxytetradecanoyl-CoA + NAD(+) | intracellular | 1.1.1.211, 1.1.1.35 | DR_1487 or DR_2477 | -
(S)-3-Hydroxybutanoyl-CoA:NAD+ oxidoreductase | H(+) + NADH(2-) + acetoacetyl-CoA(4-) <=> (S)-3-hydroxybutanoyl-CoA(4-) + NAD(+) | intracellular | 1.1.1.157, 1.1.1.211, 1.1.1.35 | DR_1487 or DR_2477 or DR_1068 or DR_A0143 | -
(S)-3-Hydroxybutanoyl-CoA hydro-lyase | H2O + crotonoyl-CoA(4-) <=> (S)-3-hydroxybutanoyl-CoA(4-) | intracellular | 4.2.1.-, 4.2.1.116, 4.2.1.17, 4.2.1.55 | DR_0184 or DR_1151 or MetaCyc_GH46_120_MONOMER or MetaCyc_GH46_1178_MONOMER or MetaCyc_GH46_1517_MONOMER or MetaCyc_GH46_2430_MONOMER or MetaCyc_GH46_2562_MONOMER | -
(S)-hydroxyhexanoyl-CoA:NAD+ oxidoreductase | H(+) + NADH(2-) + 3-oxohexanoyl-CoA <=> (S)-3-hydroxyhexanoyl-CoA + NAD(+) | intracellular | 1.1.1.211, 1.1.1.35 | DR_1487 or DR_2477 | -
(S)-Hydroxyhexanoyl-CoA hydro-lyase | H2O + trans-hex-2-enoyl-CoA <=> (S)-3-hydroxyhexanoyl-CoA | intracellular | 4.2.1.-, 4.2.1.17, 4.2.1.74 | DR_0184 | -
(S)-hydroxyoctanoyl-CoA:NAD+ oxidoreductase | H(+) + NADH(2-) + 3-oxooctanoyl-CoA <=> (S)-3-hydroxyoctanoyl-CoA + NAD(+) | intracellular | 1.1.1.211, 1.1.1.35 | DR_1487 or DR_2477 | -
(S)-Hydroxyoctanoyl-CoA hydro-lyase | H2O + trans-oct-2-enoyl-CoA <=> (S)-3-hydroxyoctanoyl-CoA | intracellular | 4.2.1.17, 4.2.1.74 | DR_0184 | -
(S)-hydroxydecanoyl-CoA:NAD+ oxidoreductase | H(+) + NADH(2-) + 3-oxodecanoyl-CoA <=> (S)-3-hydroxydecanoyl-CoA + NAD(+) | intracellular | 1.1.1.211, 1.1.1.35 | DR_1487 or DR_2477 | -
(S)-Hydroxydecanoyl-CoA hydro-lyase | H2O + trans-dec-2-enoyl-CoA <=> (S)-3-hydroxydecanoyl-CoA | intracellular | 4.2.1.17, 4.2.1.74 | DR_0184 or MetaCyc_GH46_120_MONOMER or MetaCyc_GH46_1517_MONOMER or MetaCyc_GH46_2430_MONOMER or MetaCyc_GH46_2562_MONOMER | -
(S)-3-hydroxydodecanoyl-CoA:NAD+ oxidoreductase | H(+) + NADH(2-) + 3-oxolauroyl-CoA <=> (S)-3-hydroxylauroyl-CoA + NAD(+) | intracellular | 1.1.1.211, 1.1.1.35 | DR_1487 or DR_2477 | -
(S)-3-Hydroxydodecanoyl-CoA hydro-lyase | H2O + trans-dodec-2-enoyl-CoA(4-) <=> (S)-3-hydroxylauroyl-CoA | intracellular | 4.2.1.17, 4.2.1.74 | DR_0184 | -
Aldehyde:NAD+ oxidoreductase | H2O + aldehyde + NAD(+) <=> 2 H(+) + NADH(2-) + fatty acid anion | intracellular | 1.2.1.3, 1.2.1.5 | DR_A0126 or DR_A0348 or MetaCyc_GH46_2817_MONOMER or MetaCyc_GH46_2910_MONOMER or MetaCyc_GH46_3039_MONOMER or MetaCyc_GH46_2430_MONOMER | -
(S)-3-Hydroxyhexadecanoyl-CoA:NAD+ oxidoreductase | H(+) + NADH(2-) + 3-oxopalmitoyl-CoA(4-) <=> NAD(+) + (S)-3-hydroxypalmitoyl-CoA | intracellular | 1.1.1.211, 1.1.1.35 | DR_1487 or DR_2477 | -
(S)-3-Hydroxyhexadecanoyl-CoA hydro-lyase | H2O + (E)-hexadec-2-enoyl-CoA <=> (S)-3-hydroxypalmitoyl-CoA | intracellular | 4.2.1.17, 4.2.1.74 | DR_0184 | -
primary_alcohol:NAD+ oxidoreductase | H(+) + NADH(2-) + aldehyde <=> NAD(+) + a primary alcohol | intracellular | 1.1.1.1, 1.1.1.71 | MetaCyc_GH46_2696_MONOMER or MetaCyc_GH46_2327_MONOMER | -
Lauroyl-CoA:(acceptor) 2,3-oxidoreductase | H(+) + lauroyl-CoA(4-) + FAD <=> H(+) + FADH2 + trans-dodec-2-enoyl-CoA(4-) | intracellular | 1.3.3.6, 1.3.8.7, 1.3.8.8, 1.3.99.-, 1.3.99.13, 1.3.99.3 | DR_1318 or DR_A0196 | -
Decanoyl-CoA:(acceptor) 2,3-oxidoreductase | H(+) + FADH2 + trans-dec-2-enoyl-CoA <=> H(+) + decanoyl-CoA + FAD | intracellular | 1.3.3.6, 1.3.8.7, 1.3.8.8, 1.3.99.-, 1.3.99.13, 1.3.99.3 | DR_1318 or DR_A0196 | -
Octanoyl-CoA:oxygen 2-oxidoreductase | H(+) + octanoyl-CoA(4-) + FAD <=> H(+) + FADH2 + trans-oct-2-enoyl-CoA | intracellular | 1.3.3.6, 1.3.8.7, 1.3.8.8, 1.3.99.-, 1.3.99.13, 1.3.99.3 | DR_1318 or DR_A0196 | -
Hexanoyl-CoA:(acceptor) 2,3-oxidoreductase | H(+) + FADH2 + trans-hex-2-enoyl-CoA <=> H(+) + hexanoyl-CoA + FAD | intracellular | 1.3.3.6, 1.3.8.1, 1.3.8.7, 1.3.8.8, 1.3.99.-, 1.3.99.13, 1.3.99.2, 1.3.99.3 | DR_A0250 or DR_1318 or DR_A0196 | -
Glutaryl-CoA:(acceptor) 2,3-oxidoreductase (decarboxylating) | H(+) + CO(2) + crotonoyl-CoA(4-) + FADH2 <=> 2 H(+) + glutaryl-CoA(5-) + FAD | intracellular | 1.3.8.6, 1.3.99.7 | DR_0551 or DR_A0337 | -
Palmitoyl-CoA:oxygen 2-oxidoreductase | H(+) + palmitoyl-CoA + FAD <=> H(+) + FADH2 + (E)-hexadec-2-enoyl-CoA | intracellular | 1.3.3.6, 1.3.8.7, 1.3.8.8, 1.3.8.9, 1.3.99.-, 1.3.99.13, 1.3.99.3 | DR_1318 or DR_A0196 | -
Palmitate:CoA ligase (AMP-forming) | diphosphate(3-) + AMP + palmitoyl-CoA <=> palmitate + CoA + ATP | intracellular | 6.2.1.12, 6.2.1.3 | DR_1692 or DR_A0309 or MetaCyc_GH46_346_MONOMER or MetaCyc_GH46_1723_MONOMER | -